One subsystem of 12633 (SBRG/Pseudomonas_putida_GEMs), a genome-scale metabolic model of an organism or community that the file does not name: 21 reactions and 20 genes.
The model file names no subsystems; reactions are grouped by the subsystem or pathway that their identifiers have in BiGG, VMH, KEGG or MetaCyc, so a group may be only a fragment of its pathway.

1. choline sulphatase, EC 3.1.6.6
   Choline sulfate + H2O → Choline + H+ + Sulfate  (cytosol)
   Genes: PP_0077

2. Creatinase, EC 3.5.3.3
   Creatine cytosol + H2O → Sarcosine + Urea  (cytosol)
   Genes: PP_3667
   MetaNetX MNXR96885

3. dimethylglycine dehydrogenase, EC 1.5.99.2
   N,N-Dimethylglycine + H2O + NAD+ ⇌ Formaldehyde + H+ + NADH + Sarcosine  (cytosol)
   Genes: PP_0315 and PP_0316

4. carnitine 3 dehydrogenase
   L-Carnitine + NAD+ → 3 dehydrocarnitine + H+ + NADH  (cytosol)
   Genes: 12633_00332 or 12633_00333

5. 3 oxoacid CoA transferase Succinyl CoA dehydrocarnitine, EC 2.8.3.5
   3 dehydrocarnitine + Succinyl-CoA → 3 dehydrocarnitine coenzyme A + Succinate  (cytosol)
   Genes: atoA and atoB

6. Glycine betaine CoA C acetyltransferase, EC 2.3.1.9
   CoA + 3 dehydrocarnitine coenzyme A ⇌ Acetyl-CoA + Glycine betaine coenzyme A  (cytosol)
   Genes: PP_2051 or PP_0303

7. Glycine betaine CoA thioesterase
   Glycine betaine coenzyme A + H2O → CoA + Glycine betaine + H+  (cytosol)
   Genes: PP_0301

8. Glycine betaine demethylase
   Glycine betaine + H2O + O2 → N,N-Dimethylglycine + Formaldehyde + Hydrogen peroxide  (cytosol)
   Genes: PP_0310 and PP_0311

9. Creatinine iminohydrolase, EC 3.5.4.21
   Creatinine + H2O + H+ → N Methylhydantoin + Ammonium  (cytosol)
   Genes: codA

10. N methylhydantoinase ATP hydrolysing, EC 3.5.2.14
   ATP + 2 H2O + N Methylhydantoin → N Carbamoylsarcosine + ADP + 2 H+ + Phosphate  (cytosol)
   Genes: oplA and oplB

11. N carbamoylsarcosine amidohydrolase, EC 3.5.1.59
   N Carbamoylsarcosine + H2O + 2 H+ → CO2 + Ammonium + Sarcosine  (cytosol)
   Genes: PP_3941

12. 1 4 diguanidinobutane amidinohydrolase, EC 3.5.3.20
   1 4 Diguanidinobutane + H2O → Agmatine + Urea  (cytosol)

13. guanidinoacetase, EC 3.5.3.2
   Guanidinoacetate + H2O → Glycine + Urea  (cytosol)

14. gamma glutamyl cadaverine synthase
   1,5-Diaminopentane + ATP + L-Glutamate → ADP + Gamma glutamyl cadaverine synthase + H+ + Phosphate  (cytosol)
   Genes: PP_4399

15. gamma glutamyl cadaverine oxidase
   Gamma glutamyl cadaverine synthase + H2O + O2 → Gamma glutamyl delta Aminopentanal + Hydrogen peroxide + Ammonium  (cytosol)
   Genes: PP_4020

16. gamma glutamyl delta aminovalerate dehydrogenase
   Gamma glutamyl delta Aminopentanal + H2O + NAD+ ⇌ Gamma glutamyl gamma delta Aminovalerate acid + 2 H+ + NADH  (cytosol)
   Genes: PP_5278

17. gamma glutamyl beta aminopropionate dehydrogenase
   Gamma glutamyl beta Aminopropion aldehyde + H2O + NAD+ ⇌ gamma glutamyl gamma beta Aminopropionate + 2 H+ + NADH  (cytosol)
   Genes: PP_5278

18. gamma glutamyl spermidine oxidase
   Gamma glutamyl spermidine + H2O + O2 → 1 3 Diaminopropane + Gamma-glutamyl-gamma-butyraldehyde + Hydrogen peroxide  (cytosol)
   Genes: PP_4020

19. gamma glutamyl diaminopropane synthase
   1 3 Diaminopropane + ATP + L-Glutamate → ADP + Gamma glutamyl diaminopropane + H+ + Phosphate  (cytosol)
   Genes: PP_4399

20. gamma glutamyl gamma aminobutyric acid dehydrogenase
   Gamma-glutamyl-gamma-butyraldehyde + H2O + NAD+ ⇌ Gamma-glutamyl-gamma aminobutyric acid + 2 H+ + NADH  (cytosol)
   Genes: PP_5278

21. guanidinovalerate amidinohydrolase
   Delta Guanidinovaleric acid + H2O → 5-Aminopentanoate + Urea  (cytosol)

Subsystem: Alternate Carbon and Nitrogen source, Amines and Polyamines Metabolism